One subsystem of AGORA2 Streptococcus agalactiae NEM316, a genome-scale metabolic model of Streptococcus agalactiae NEM316, version 2.01: 18 reactions and 22 genes.

- D-Arabinonate <=> 2-Dehydro-3-deoxy-D-xylonate + Water in the cytosol. D-Arabinonate hydro-lyase, encoded by WP_001270883.1.
- L-arabinitol + Nicotinamide adenine dinucleotide phosphate <=> L-arabinose + proton + Nicotinamide adenine dinucleotide phosphate - reduced in the cytosol. L-arabinitol:NADP oxidoreductase (EC 1.1.1.21), encoded by GBS_RS08095. MetaNetX MNXR757.
- L-arabinose <=> L-Ribulose in the cytosol. L-arabinose isomerase (EC 5.3.1.4), encoded by GBS_RS09055 or GBS_RS08885. MetaNetX MNXR5440.
- 2-Deoxy-D-gluconate + Nicotinamide adenine dinucleotide <=> 3-Dehydro-2-deoxy-D-gluconate + proton + Nicotinamide adenine dinucleotide - reduced in the cytosol. 2-deoxy-D-gluconate 3-dehydrogenase, encoded by GBS_RS09855.
- D-gluconate + Nicotinamide adenine dinucleotide <=> 5-Dehydro-D-gluconate + proton + Nicotinamide adenine dinucleotide - reduced in the cytosol. D-Gluconate:NAD+ 5-oxidoreductase, encoded by WP_000139169.1.
- ATP + D-Galacturonate <=> ADP + D-Galacturonate 1-phosphate in the cytosol. ATP:D-galacturonate 1-phosphotransferase, encoded by WP_001227821.1.
- D-glucuronate <=> D-Fructuronate in the cytosol. glucuronate isomerase (D-glucuronate) (EC 5.3.1.12), encoded by WP_000143785.1 or GBS_RS03785. MetaNetX MNXR2849.
- D-Mannonate + Nicotinamide adenine dinucleotide <=> D-Fructuronate + proton + Nicotinamide adenine dinucleotide - reduced in the cytosol. Mannonate oxidoreductase (EC 1.1.1.57), encoded by GBS_RS03795. MetaNetX MNXR3421.
- D-Galacturonate <=> D-Tagaturonate in the cytosol. glucuronate isomerase (D-galacturonate) (EC 5.3.1.12), encoded by WP_000143785.1 or GBS_RS03785. MetaNetX MNXR84894.
- D-Mannonate => 2-Dehydro-3-deoxy-D-gluconate + Water in the cytosol. D-mannonate hydrolyase (EC 4.2.1.8), encoded by GBS_RS03790 or WP_000426044.1. MetaNetX MNXR3617.
- 2-Dehydro-3-deoxy-D-gluconate + ATP => 2-Dehydro-3-deoxy-D-gluconate 6-phosphate + ADP + proton in the cytosol. 2-dehydro-3-deoxygluconokinase (EC 2.7.1.178, 2.7.1.45), encoded by (GBS_RS03765 or GBS_RS09865) or GBS_RS04685.
- 2-Dehydro-3-deoxy-D-gluconate + Nicotinamide adenine dinucleotide <=> 2,5-Diketo-3-deoxy-D-gluconate + proton + Nicotinamide adenine dinucleotide - reduced in the cytosol. 2-deoxy-D-gluconate 3-dehydrogenase, encoded by GBS_RS09855.
- L-Ribulose 5-phosphate <=> L-Xylulose 5-phosphate in the cytosol. L-ribulose-5-phosphate 3-epimerase (EC 5.1.3.22, 5.-.-.-), encoded by 211110.3.1863_38.peg. MetaNetX MNXR5347.
- L-Ribulose 5-phosphate <=> D-xylulose 5-phosphate(2-) in the cytosol. L-ribulose-phosphate 4-epimerase (EC 5.1.3.4), encoded by GBS_RS09650 or WP_001129982.1. MetaNetX MNXR4588.
- L-Xylulose 1-phosphate => Dihydroxyacetone phosphate + glycolaldehyde in the cytosol. Rhamnulose-1-phosphate aldolase (xylulose-1-phosphate) (EC 4.1.2.19), encoded by GBS_RS09595. MetaNetX MNXR55400.
- Undecaprenyl phosphate + UDP-D-galactose(2-) <=> alpha-D-Galactosyl-diphosphoundecaprenol + UMP in the cytosol. UDP galactose:undecaprenyl-phosphate galactose phosphotransferase, encoded by GBS_RS06590.
- UDPglucose <=> Water + UDP-4-dehydro-6-deoxy-D-glucose in the cytosol. UDP-glucose 4,6-hydro-lyase (UDP-4-dehydro-6-deoxy-D-glucose-forming), encoded by WP_000426044.1 or GBS_RS03790.
- aldehydo-D-xylose <=> D-xylulose in the cytosol. xylose isomerase (EC 5.3.1.5), encoded by GBS_RS02580 or QOR44_RS02235 [WP_000148892.1]. MetaNetX MNXR93714.

Genes: WP_001270883.1, GBS_RS08095, GBS_RS09055, GBS_RS08885, GBS_RS03765, GBS_RS09865, GBS_RS04685, GBS_RS09855, WP_000139169.1, WP_001227821.1, WP_000143785.1, GBS_RS03785, GBS_RS03795, GBS_RS03790, WP_000426044.1, 211110.3.1863_38.peg, GBS_RS09650, WP_001129982.1, GBS_RS09595, GBS_RS06590, GBS_RS02580, QOR44_RS02235

Subsystem: Pentose and glucuronate interconversions